Chloroalkane and chloroalkene degradation in Mycobacterium indicus pranii MTCC 9506
Subsystem of Path2Models BMID000000142069, a genome-scale metabolic model of Mycobacterium indicus pranii MTCC 9506. It holds 6 reactions and 9 genes.
The model assigns no subsystems; reactions are grouped by the KEGG pathway of their KEGG reaction, so a group may be only a fragment of its pathway. Arrows are two-way because the pipeline did not curate directions.

1. trans-1,3-Dichloropropene chlorohydrolase, EC 3.8.1.5
   H2O + (E)-1,3-dichloropropene <-> H(+) + Cl(-) + 3-chloroprop-2-en-1-ol  (intracellular)
   Genes: MIP_00675 or MIP_02959

2. trans-3-Chloro-2-propene-1-ol:NAD+ oxidoreductase, EC 1.1.1.1
   H(+) + NADH(2-) + trans-3-Chloroallyl aldehyde <-> 3-chloroprop-2-en-1-ol + NAD(+)  (intracellular)
   Genes: MIP_00282 or MIP_01078 or MIP_02629 or MIP_03973 or MIP_07632

3. cis-3-chloro-2-propene-1-ol:NAD+ oxidoreductase, EC 1.1.1.1
   H(+) + NADH(2-) + cis-3-Chloroallyl aldehyde <-> cis-3-chloroprop-2-en-1-ol + NAD(+)  (intracellular)
   Genes: MIP_00282 or MIP_01078 or MIP_02629 or MIP_03973 or MIP_07632

4. cis-1,3-Dichloropropene chlorohydrolase, EC 3.8.1.5
   H2O + (Z)-1,3-dichloropropene <-> H(+) + Cl(-) + cis-3-chloroprop-2-en-1-ol  (intracellular)
   Genes: MIP_00675 or MIP_02959

5. Chloroacetic acid halidohydrolase, EC 3.8.1.10, 3.8.1.2, 3.8.1.3, 3.8.1.9
   H(+) + glycolate + Cl(-) <-> chloroacetate + H2O  (intracellular)
   Genes: MIP_00416 or MIP_01134

6. 1,2-Dichloroethane halidohydrolase, EC 3.8.1.5
   H2O + 1,2-dichloroethane <-> H(+) + 2-chloroethanol + Cl(-)  (intracellular)
   Genes: MIP_00675 or MIP_02959